One subsystem of Leptolyngbya_sp.O-77 (paromita98/RECONSTRUCTION-OF-GENOME-SCALE-METABOLIC-MODEL), a genome-scale metabolic model of an organism or community that the file does not name: 3 reactions and 1 gene.

1. ATP:D-glucose 6-phosphotransferase, EC 2.7.1.1, 2.7.1.2
   D-Glucose + ATP -> H+ + ADP + D-glucose-6-phosphate  (cytosol)
   Genes: NZ_AP017367_1_584197_585234

2. ATP:beta-D-glucose 6-phosphotransferase, EC 2.7.1.1, 2.7.1.2
   beta-D-Glucose + ATP -> H+ + ADP + beta-D-Glucose 6-phosphate  (cytosol)
   Genes: NZ_AP017367_1_584197_585234

3. ATP:alpha-D-glucose 6-phosphotransferase, EC 2.7.1.1, 2.7.1.2
   ATP + ALPHA-D-GLUCOSE -> H+ + ADP + 6-O-phosphonato-alpha-D-glucopyranose  (cytosol)
   Genes: NZ_AP017367_1_584197_585234

Subsystem: trehalose degradation II (cytosolic)